A KEGG organism pathway
Organism: Brevibacterium sp. BDJS002 (Prokaryotes > Bacteria > Actinomycetota > Brevibacterium)
Genes are placed on KEGG's reference pathway by orthology. The organism may not use every step.
Only part of this genome's gene assignments is listed here.

## Genes
  ligA (PGC08_13595): DNA ligase (NAD+) [K01972; EC 6.5.1.2]
  polA (PGC08_11030): DNA polymerase I [K02335; EC 2.7.7.7]
  PGC08_08365: mismatch-specific DNA-glycosylase [K03649; EC 3.2.2.28]
  nth (PGC08_05030): endonuclease III [K10773; EC 3.2.2.-, 4.2.99.18]
  PGC08_09505: helix-turn-helix domain-containing protein [K13529; EC 3.2.2.21]

Name of this pathway: Base excision repair - Brevibacterium sp. BDJS002
KEGG pathway breb03410
Class: Genetic Information Processing > Replication and repair

Base excision repair (BER) is the predominant DNA damage repair pathway for the processing of small base lesions, derived from oxidation and alkylation damages. BER is normally defined as DNA repair initiated by lesion-specific DNA glycosylases and completed by either of the two sub-pathways: short-patch BER where only one nucleotide is replaced and long-patch BER where 2-13 nucleotides are replaced. Each sub-pathway of BER relies on the formation of protein complexes that assemble at the site of the DNA lesion and facilitate repair in a coordinated fashion. This process of complex formation appears to provide an increase in specificity and efficiency to the BER pathway, thereby facilitating the maintenance of genome integrity by preventing the accumulation of highly toxic repair intermediates.
